One subsystem of AGORA2 Bacillus subtilis subsp spizizenii str W23, a genome-scale metabolic model of Bacillus subtilis subsp spizizenii str W23, version 2.01: 16 reactions and 22 genes.

reaction | equation | compartment | EC | gene rule | PMID
aldehyde dehydrogenase (aminoacetaldehyde, nad[c]) | Aminoacetaldehyde + H2O + NAD+ <=> Glycine + 2 H+ + NADH | cytosol | 1.2.1.3 | BSUW23_RS19035 or BSUW23_RS19540 or BSUW23_RS10520 or BSUW23_RS03950 or BSUW23_RS20145 | -
acetaldehyde dehydrogenase (acetylating) | Acetaldehyde + CoA + NAD+ <=> Acetyl-CoA + H+ + NADH | cytosol | 1.2.1.10 | - | -
Acetyl-CoA:carbon-dioxide ligase (ADP-forming) | Acetyl-CoA + Carboxybiotin-carboxyl-carrier protein => Holocarboxylase (biotin covalent bound to Lys residue of apoC) + Malonyl-CoA | cytosol | 6.4.1.2 | (BSUW23_RS14370 or BSUW23_RS12000) and (BSUW23_RS12000 or BSUW23_RS14365) | -
phosphotransacetylase | Acetyl-CoA + phosphate <=> Acetyl phosphate + CoA | cytosol | 2.3.1.8 | BSUW23_RS18880 | -
acetate kinase | Acetate + ATP <=> Acetyl phosphate + ADP | cytosol | 2.7.2.1 | BSUW23_RS14445 | -
acylphosphatase (2) | Acetyl phosphate + H2O => Acetate + H+ + phosphate | cytosol | 3.6.1.7 | BSUW23_RS04080 | -
2-Oxogluterate synthase | CO2 + NADH + Succinyl-CoA => 2-Oxoglutarate + CoA + NAD+ | cytosol | 1.2.4.2, 1.8.1.4, 2.3.1.61 | BSUW23_RS10550 or BSUW23_RS10545 | -
alcohol dehydrogenase (glycerol) | D-Glyceraldehyde + H+ + NADH <=> Glycerol + NAD+ | cytosol | 1.1.1.1 | BSUW23_RS13155 or BSUW23_RS13200 | -
alcohol dehydrogenase (butanol) | butanol + NAD+ <=> Butanal + H+ + NADH | cytosol | 1.1.1.- | (BSUW23_RS15560 or BSUW23_RS15565) and unknown gene | -
Lactaldehyde Dehydrogenase | H2O + (S)-lactaldehyde + NAD+ => 2 H+ + L-lactate + NADH | cytosol | 1.2.1.22 | BSUW23_RS15460 and BSUW23_RS15460 | -
L-Lactate dehydrogenase, irreversible | 2 Ferricytochrome c + L-lactate => 2 Ferrocytochrome C + 2 H+ + Pyruvate | cytosol | - | BSUW23_RS01725 | -
pyruvate oxidase | H2O + Pyruvate + Ubiquinone-8 => Acetate + CO2 + Ubiquinol-8 | cytosol | 1.2.2.2 | BSUW23_RS02415 | -
L-Lactate dehydrogenase (ubiquinone) | L-lactate + Ubiquinone-8 => Pyruvate + Ubiquinol-8 | cytosol | 1.1.2.3 | BSUW23_RS01725 | -
L-Lactate dehydrogenase (menaquinone) | L-lactate + Menaquinone 8 => Menaquinol 8 + Pyruvate | cytosol | 1.1.2.3 | BSUW23_RS01725 | -
Malic Enzyme (NADP) | L-malate + NADP+ => CO2 + NADPH + Pyruvate | cytosol | 1.1.1.40 | BSUW23_RS14375 | -
Methylglyoxal Synthase | Dihydroxyacetone phosphate => methylglyoxal + phosphate | cytosol | 4.2.3.3 | BSUW23_RS11215 | -

Genes: BSUW23_RS19035, BSUW23_RS19540, BSUW23_RS10520, BSUW23_RS03950, BSUW23_RS20145, BSUW23_RS14370, BSUW23_RS12000, BSUW23_RS14365, BSUW23_RS14445, BSUW23_RS04080, BSUW23_RS10550, BSUW23_RS10545, BSUW23_RS13155, BSUW23_RS13200, BSUW23_RS15560, BSUW23_RS15565, BSUW23_RS15460, BSUW23_RS01725, BSUW23_RS14375, BSUW23_RS11215, BSUW23_RS02415, BSUW23_RS18880

Subsystem: Pyruvate metabolism